Glycolysis/gluconeogenesis in Salmonella enterica subsp enterica serovar Montevideo str ATCC BAA710
Subsystem of AGORA2 Salmonella enterica subsp enterica serovar Montevideo str ATCC BAA710, a genome-scale metabolic model of Salmonella enterica subsp enterica serovar Montevideo str ATCC BAA710, version 2.01. It holds 36 reactions and 37 genes.

reaction | equation | compartment | EC | gene rule | PMID
6PHBG: 6-phospho-beta-glucosidase | Water + Salicin 6-phosphate → 2-(Hydroxymethyl)phenol + D-Glucose 6-phosphate | cytosol | 3.2.1.86 | SEEM710_RS30095 | -
G6PI: alpha-D-Glucose 6-phosphate ketol-isomerase | D-Glucose 6-phosphate ⇌ beta-D-glucose 6-phosphate | cytosol | 5.3.1.9 | SEEM710_RS35490 | -
G6PI3: beta-D-Glucose 6-phosphate ketol-isomerase | beta-D-glucose 6-phosphate ⇌ D-Fructose 6-phosphate | cytosol | 5.3.1.9 | SEEM710_RS35490 | -
PFK: Phosphofructokinase | ATP + D-Fructose 6-phosphate → ADP + D-Fructose 1,6-bisphosphate + proton | cytosol | 2.7.1.11 | 749953.3.2449_22.peg or 749953.3.4096_23.peg | -
FBA: Fructose-Bisphosphate Aldolase | D-Fructose 1,6-bisphosphate ⇌ Dihydroxyacetone phosphate + Glyceraldehyde 3-phosphate | cytosol | 4.1.2.13 | 749953.3.1479_5.peg or 749953.3.2186_5.peg or 749953.3.695_4.peg | -
TPI: Triose-Phosphate Isomerase | Dihydroxyacetone phosphate ⇌ Glyceraldehyde 3-phosphate | cytosol | 5.3.1.1 | 749953.3.2469_45.peg | -
GAPD: Glyceraldehyde-3-Phosphate Dehydrogenase | Glyceraldehyde 3-phosphate + Nicotinamide adenine dinucleotide + hydrogenphosphate ⇌ 3-Phospho-D-glyceroyl phosphate + proton + Nicotinamide adenine dinucleotide - reduced | cytosol | 1.2.1.12, 1.2.1.59 | - | -
ACYP: Acylphosphatase | 3-Phospho-D-glyceroyl phosphate + Water → 3-Phospho-D-glycerate + proton + hydrogenphosphate | cytosol | 3.6.1.7 | SEEM710_RS41335 | -
PGK: Phosphoglycerate Kinase | 3-Phospho-D-glycerate + ATP ⇌ 3-Phospho-D-glyceroyl phosphate + ADP | cytosol | 2.7.2.3 | 749953.3.1480_30.peg | -
GAPD_NADP: D-Glyceraldehyde-3-phosphate:NADP+ oxidoreductase(phosphorylating) | Glyceraldehyde 3-phosphate + Nicotinamide adenine dinucleotide phosphate + hydrogenphosphate ⇌ 3-Phospho-D-glyceroyl phosphate + proton + Nicotinamide adenine dinucleotide phosphate - reduced | cytosol | 1.2.1.13, 1.2.1.59 | 749953.3.2871_12.peg | -
PGM: Phosphoglycerate Mutase | D-Glycerate 2-phosphate ⇌ 3-Phospho-D-glycerate | cytosol | 5.4.2.1, 5.4.2.11, 5.4.2.12 | 749953.3.2925_33.peg or 749953.3.3612_33.peg | -
FBP: Fructose-Bisphosphatase | D-Fructose 1,6-bisphosphate + Water → D-Fructose 6-phosphate + hydrogenphosphate | cytosol | 3.1.3.11 | 749953.3.1490_10.peg or 749953.3.2473_10.peg or 749953.3.2786_8.peg | -
PGI: Glucose-6-Phosphate Isomerase | D-Glucose 6-phosphate ⇌ D-Fructose 6-phosphate | cytosol | 5.3.1.9 | 749953.3.2571_27.peg | -
PGMT: Phosphoglucomutase | D-Glucose 1-phosphate ⇌ D-Glucose 6-phosphate | cytosol | 5.4.2.2, 5.4.2.5, 5.4.2.8 | SEEM710_RS39205 | -
6PHBG2: Salicin 6 phosphate glucohydrolase | Water + Salicin 6-phosphate → 2-(Hydroxymethyl)phenol + beta-D-glucose 6-phosphate | cytosol | 3.2.1.86 | SEEM710_RS30095 | -
AB6PGH: Arbutin 6-phosphate glucohydrolase | Arbutin 6-phosphate + Water → D-Glucose 6-phosphate + Hydroquinone | cytosol | 3.2.1.86 | SEEM710_RS30095 | -
AB6PGH2: Arbutin 6-phosphate glucohydrolase | Arbutin 6-phosphate + Water → beta-D-glucose 6-phosphate + Hydroquinone | cytosol | 3.2.1.86 | SEEM710_RS30095 | -
ALCD2x: alcohol dehydrogenase (ethanol) | Ethanol + Nicotinamide adenine dinucleotide ⇌ Acetaldehyde + proton + Nicotinamide adenine dinucleotide - reduced | cytosol | 1.1.1.1, 1.1.1.71 | SEEM710_RS24235 or SEEM710_RS36745 or SEEM710_RS23345 | -
ALDD2x: Aldehyde Dehydrogenase (Acetaldehyde, NAD) | Acetaldehyde + Water + Nicotinamide adenine dinucleotide → Acetate + 2 proton + Nicotinamide adenine dinucleotide - reduced | cytosol | 1.2.1.3, 1.2.1.5 | SEEM710_RS30470 | -
ACS: Acetyl Coenzyme A Synthetase | Acetate + ATP + Coenzyme A → Acetyl-CoA + AMP + Diphosphate | cytosol | 6.2.1.1 | SEEM710_RS35785 | -
PDHbr: pyruvate dehydrogenase (dihydrolipoamide) reversible | S-Acetyldihydrolipoamide + Coenzyme A ⇌ Acetyl-CoA + dihydrolipoamide | cytosol | 2.3.1.12 | SEEM710_RS39785 | -
PDHc: pyruvate dehydrogenase (dihydrolipoamide dehydrogenase) | dihydrolipoamide + Nicotinamide adenine dinucleotide → proton + lipoamide + Nicotinamide adenine dinucleotide - reduced | cytosol | 1.8.1.4 | SEEM710_RS38620 | -
THMPPC: Thiamin diphosphate carboxylase | Acetaldehyde + Thiamine diphosphate ⇌ Hydroxy ethyl Thiamin diphosphate | cytosol | - | SEEM710_RS27580 | -
BGLA1: 6-phospho-beta-glucosidase | 6-Phospho-beta-D-glucosyl-(1,4)-D-glucose + Water → D-Glucose 6-phosphate + D-glucose | cytosol | 3.2.1.86 | SEEM710_RS30095 | -
GALM1r: aldose 1-epimerase (glucose), reversible | beta D-glucose ⇌ D-glucose | cytosol | 5.1.3.3 | SEEM710_RS40320 | -
HEX1: Hexokinase (D-Glucose:ATP) | ATP + D-glucose → ADP + D-Glucose 6-phosphate + proton | cytosol | 2.7.1.1, 2.7.1.2 | SEEM710_RS27575 | -
ENO: Enolase | D-Glycerate 2-phosphate ⇌ Water + Phosphoenolpyruvate | cytosol | 4.2.1.11 | 749953.3.1359_3.peg | -
PYK: Pyruvate Kinase | ADP + proton + Phosphoenolpyruvate → ATP + Pyruvate | cytosol | 2.7.1.40 | 749953.3.396_36.peg or 749953.3.4148_36.peg | -
LDH_L: L-Lactate Dehydrogenase | L-lactate + Nicotinamide adenine dinucleotide ⇌ proton + Nicotinamide adenine dinucleotide - reduced + Pyruvate | cytosol | 1.1.1.27 | SEEM710_RS33200 | -
PPS: phosphoenolpyruvate synthase | ATP + Water + Pyruvate → AMP + 2 proton + Phosphoenolpyruvate + hydrogenphosphate | cytosol | 2.7.9.2 | SEEM710_RS42655 | -
FRUK: fructose-1-phosphate kinase | ATP + D-Fructose 1-phosphate → ADP + D-Fructose 1,6-bisphosphate + proton | cytosol | 2.7.1.56 | SEEM710_RS26725 and unknown gene | -
G1PPi: Glucose-1-phosphatase, irreversible | D-Glucose 1-phosphate + Water → D-glucose + hydrogenphosphate | cytosol | - | SEEM710_RS41490 | -
GLGC: glucose-1-phosphate adenylyltransferase | ATP + D-Glucose 1-phosphate + proton → ADP alpha-D-glucoside(2-) + Diphosphate | cytosol | 2.7.7.27 | unknown gene and SEEM710_RS32470 | -
HEXb: ATPD-glucose 6-phosphotransferase | ATP + beta D-glucose → ADP + beta-D-glucose 6-phosphate + proton | cytosol | 2.7.1.1 | SEEM710_RS27575 | -
PFK_2: Phosphofructokinase | ATP + D-Tagatose 6-phosphate → ADP + proton + D-Tagatose 1,6-biphosphate | cytosol | 2.7.1.11 | (SEEM710_RS26725 and unknown gene) or SEEM710_RS34885 | -
r0392: D-Glyceraldehyde:NAD+ Oxidoreductase Ec:1.2.1.3 | D-Glyceraldehyde + Water + Nicotinamide adenine dinucleotide ⇌ D-glycerate + 2 proton + Nicotinamide adenine dinucleotide - reduced | cytosol | 1.2.1.3 | SEEM710_RS30470 | -

Genes: SEEM710_RS30095, SEEM710_RS35785, SEEM710_RS41335, SEEM710_RS24235, SEEM710_RS36745, SEEM710_RS23345, SEEM710_RS30470, 749953.3.1359_3.peg, 749953.3.1479_5.peg, 749953.3.2186_5.peg, 749953.3.695_4.peg, 749953.3.1490_10.peg, 749953.3.2473_10.peg, 749953.3.2786_8.peg, SEEM710_RS26725, SEEM710_RS41490, SEEM710_RS35490, SEEM710_RS40320, 749953.3.2871_12.peg, SEEM710_RS32470, SEEM710_RS27575, SEEM710_RS33200, SEEM710_RS39785, SEEM710_RS38620, 749953.3.2449_22.peg, 749953.3.4096_23.peg, SEEM710_RS34885, 749953.3.2571_27.peg, 749953.3.1480_30.peg, 749953.3.2925_33.peg, 749953.3.3612_33.peg, SEEM710_RS39205, SEEM710_RS42655, 749953.3.396_36.peg, 749953.3.4148_36.peg, SEEM710_RS27580, 749953.3.2469_45.peg